Model Exported from COBRA Toolbox (emilpaulitz/PCM): Redox cofactors
Organism: an organism or community that the file does not name
3 reactions and 2 genes.

1. Alternative NAD(P)H-ubiquinone oxidoreductase C1 (AOX4_h), EC 1.10.3.11
   O2, oxygen + 2 Plastoquinol-9 + 84.8785 prot_G01196 -> 2 H2O, water + 2 Plastoquinone-9  (chloroplast)
   Genes: ATSus_1_4G29450

2. Alternative NAD(P)H-ubiquinone oxidoreductase C1 (NDC1_1_h), EC 1.6.5.9
   NADH + H+, proton + Plastoquinone-9 + 426.129 prot_G01260 -> Plastoquinol-9 + NAD+  (chloroplast)
   Genes: ATSus_1_5G17410

3. Alternative NAD(P)H-ubiquinone oxidoreductase C1 (NDC1_2_h), EC 1.6.5.9
   NADPH + H+, proton + Plastoquinone-9 + 426.129 prot_G01260 -> NADP+ + Plastoquinol-9  (chloroplast)
   Genes: ATSus_1_5G17410

Genes: ATSus_1_4G29450, ATSus_1_5G17410